ecModel_batch (SysBioChalmers/EnzymeConstrained_humanModels): Reactions with no subsystem (part 1 of 5)
Organism: Homo sapiens
1976 reactions and 1976 genes.

1. draw_prot_A1L3X0
   33.3559 prot_pool => prot_A1L3X0  (extracellular)
   Genes: ELOVL7

2. draw_prot_A1Z1Q3
   50.0494 prot_pool => prot_A1Z1Q3  (extracellular)
   Genes: MACROD2

3. draw_prot_A2A3K4
   84.456 prot_pool => prot_A2A3K4  (extracellular)
   Genes: PTPDC1

4. draw_prot_A2RU49
   41.9327 prot_pool => prot_A2RU49  (extracellular)
   Genes: HYKK

5. draw_prot_A5YM72
   88.484 prot_pool => prot_A5YM72  (extracellular)
   Genes: CARNS1

6. draw_prot_B0YJ81
   32.3875 prot_pool => prot_B0YJ81  (extracellular)
   Genes: HACD1

7. draw_prot_O00116
   72.911 prot_pool => prot_O00116  (extracellular)
   Genes: AGPS

8. draw_prot_O00141
   48.9419 prot_pool => prot_O00141  (extracellular)
   Genes: SGK1

9. draw_prot_O00142
   31.0045 prot_pool => prot_O00142  (extracellular)
   Genes: TK2

10. draw_prot_O00154
   41.7957 prot_pool => prot_O00154  (extracellular)
   Genes: ACOT7

11. draw_prot_O00204
   41.3074 prot_pool => prot_O00204  (extracellular)
   Genes: SULT2B1

12. draw_prot_O00217
   23.7049 prot_pool => prot_O00217  (extracellular)
   Genes: NDUFS8

13. draw_prot_O00219
   62.9977 prot_pool => prot_O00219  (extracellular)
   Genes: HAS3

14. draw_prot_O00311
   63.8876 prot_pool => prot_O00311  (extracellular)
   Genes: CDC7

15. draw_prot_O00329
   119.478 prot_pool => prot_O00329  (extracellular)
   Genes: PIK3CD

16. draw_prot_O00338
   34.8797 prot_pool => prot_O00338  (extracellular)
   Genes: SULT1C2

17. draw_prot_O00400
   60.9083 prot_pool => prot_O00400  (extracellular)
   Genes: SLC33A1

18. draw_prot_O00408
   105.716 prot_pool => prot_O00408  (extracellular)
   Genes: PDE2A

19. draw_prot_O00411
   138.62 prot_pool => prot_O00411  (extracellular)
   Genes: POLRMT

20. draw_prot_O00429
   81.8765 prot_pool => prot_O00429  (extracellular)
   Genes: DNM1L

21. draw_prot_O00443
   190.678 prot_pool => prot_O00443  (extracellular)
   Genes: PIK3C2A

22. draw_prot_O00444
   108.971 prot_pool => prot_O00444  (extracellular)
   Genes: PLK4

23. draw_prot_O00459
   81.5447 prot_pool => prot_O00459  (extracellular)
   Genes: PIK3R2

24. draw_prot_O00462
   100.894 prot_pool => prot_O00462  (extracellular)
   Genes: MANBA

25. draw_prot_O00483
   9.36975 prot_pool => prot_O00483  (extracellular)
   Genes: COXFA4

26. draw_prot_O00506
   48.1112 prot_pool => prot_O00506  (extracellular)
   Genes: STK25

27. draw_prot_O00519
   63.0654 prot_pool => prot_O00519  (extracellular)
   Genes: FAAH

28. draw_prot_O00743
   35.1439 prot_pool => prot_O00743  (extracellular)
   Genes: PPP6C

29. draw_prot_O00746
   20.6585 prot_pool => prot_O00746  (extracellular)
   Genes: NME4

30. draw_prot_O00748
   61.8064 prot_pool => prot_O00748  (extracellular)
   Genes: CES2

31. draw_prot_O00750
   184.766 prot_pool => prot_O00750  (extracellular)
   Genes: PIK3C2B

32. draw_prot_O00754
   113.743 prot_pool => prot_O00754  (extracellular)
   Genes: MAN2B1

33. draw_prot_O00763
   276.539 prot_pool => prot_O00763  (extracellular)
   Genes: ACACB

34. draw_prot_O00764
   35.102 prot_pool => prot_O00764  (extracellular)
   Genes: PDXK

35. draw_prot_O00767
   41.5222 prot_pool => prot_O00767  (extracellular)
   Genes: SCD

36. draw_prot_O14494
   32.1557 prot_pool => prot_O14494  (extracellular)
   Genes: PLPP1

37. draw_prot_O14495
   35.1157 prot_pool => prot_O14495  (extracellular)
   Genes: PLPP3

38. draw_prot_O14521
   17.0429 prot_pool => prot_O14521  (extracellular)
   Genes: SDHD

39. draw_prot_O14561
   17.4172 prot_pool => prot_O14561  (extracellular)
   Genes: NDUFAB1

40. draw_prot_O14578
   231.429 prot_pool => prot_O14578  (extracellular)
   Genes: CIT

41. draw_prot_O14595
   30.6638 prot_pool => prot_O14595  (extracellular)
   Genes: CTDSP2

42. draw_prot_O14684
   17.1022 prot_pool => prot_O14684  (extracellular)
   Genes: PTGES

43. draw_prot_O14686
   593.388 prot_pool => prot_O14686  (extracellular)
   Genes: KMT2D

44. draw_prot_O14730
   59.0924 prot_pool => prot_O14730  (extracellular)
   Genes: RIOK3

45. draw_prot_O14732
   31.3207 prot_pool => prot_O14732  (extracellular)
   Genes: IMPA2

46. draw_prot_O14733
   47.4846 prot_pool => prot_O14733  (extracellular)
   Genes: MAP2K7

47. draw_prot_O14734
   35.914 prot_pool => prot_O14734  (extracellular)
   Genes: ACOT8

48. draw_prot_O14735
   23.5387 prot_pool => prot_O14735  (extracellular)
   Genes: CDIPT

49. draw_prot_O14757
   54.4331 prot_pool => prot_O14757  (extracellular)
   Genes: CHEK1

50. draw_prot_O14772
   66.5982 prot_pool => prot_O14772  (extracellular)
   Genes: FPGT

51. draw_prot_O14773
   61.2474 prot_pool => prot_O14773  (extracellular)
   Genes: TPP1

52. draw_prot_O14802
   155.64 prot_pool => prot_O14802  (extracellular)
   Genes: POLR3A

53. draw_prot_O14832
   38.5378 prot_pool => prot_O14832  (extracellular)
   Genes: PHYH

54. draw_prot_O14841
   137.456 prot_pool => prot_O14841  (extracellular)
   Genes: OPLAH

55. draw_prot_O14880
   16.5161 prot_pool => prot_O14880  (extracellular)
   Genes: MGST3

56. draw_prot_O14920
   86.5632 prot_pool => prot_O14920  (extracellular)
   Genes: IKBKB

57. draw_prot_O14936
   105.122 prot_pool => prot_O14936  (extracellular)
   Genes: CASK

58. draw_prot_O14939
   105.986 prot_pool => prot_O14939  (extracellular)
   Genes: PLD2

59. draw_prot_O14949
   9.90623 prot_pool => prot_O14949  (extracellular)
   Genes: UQCRQ

60. draw_prot_O14957
   6.56958 prot_pool => prot_O14957  (extracellular)
   Genes: UQCR11

61. draw_prot_O14965
   45.8089 prot_pool => prot_O14965  (extracellular)
   Genes: AURKA

62. draw_prot_O14975
   70.3115 prot_pool => prot_O14975  (extracellular)
   Genes: SLC27A2

63. draw_prot_O14976
   143.19 prot_pool => prot_O14976  (extracellular)
   Genes: GAK

64. draw_prot_O15047
   186.033 prot_pool => prot_O15047  (extracellular)
   Genes: SETD1A

65. draw_prot_O15056
   165.537 prot_pool => prot_O15056  (extracellular)
   Genes: SYNJ2

66. draw_prot_O15067
   144.733 prot_pool => prot_O15067  (extracellular)
   Genes: PFAS

67. draw_prot_O15075
   82.2232 prot_pool => prot_O15075  (extracellular)
   Genes: DCLK1

68. draw_prot_O15111
   84.6389 prot_pool => prot_O15111  (extracellular)
   Genes: CHUK

69. draw_prot_O15120
   30.9141 prot_pool => prot_O15120  (extracellular)
   Genes: AGPAT2

70. draw_prot_O15121
   37.8657 prot_pool => prot_O15121  (extracellular)
   Genes: DEGS1

71. draw_prot_O15160
   39.2494 prot_pool => prot_O15160  (extracellular)
   Genes: POLR1C

72. draw_prot_O15194
   31.1284 prot_pool => prot_O15194  (extracellular)
   Genes: CTDSPL

73. draw_prot_O15217
   25.7038 prot_pool => prot_O15217  (extracellular)
   Genes: GSTA4

74. draw_prot_O15228
   77.1871 prot_pool => prot_O15228  (extracellular)
   Genes: GNPAT

75. draw_prot_O15239
   8.0723 prot_pool => prot_O15239  (extracellular)
   Genes: NDUFA1

76. draw_prot_O15254
   77.6285 prot_pool => prot_O15254  (extracellular)
   Genes: ACOX3

77. draw_prot_O15264
   42.0892 prot_pool => prot_O15264  (extracellular)
   Genes: MAPK13

78. draw_prot_O15269
   52.7434 prot_pool => prot_O15269  (extracellular)
   Genes: SPTLC1

79. draw_prot_O15270
   62.9236 prot_pool => prot_O15270  (extracellular)
   Genes: SPTLC2

80. draw_prot_O15294
   116.924 prot_pool => prot_O15294  (extracellular)
   Genes: OGT

81. draw_prot_O15297
   66.6747 prot_pool => prot_O15297  (extracellular)
   Genes: PPM1D

82. draw_prot_O15305
   28.0818 prot_pool => prot_O15305  (extracellular)
   Genes: ENSG00000140650

83. draw_prot_O15318
   25.9141 prot_pool => prot_O15318  (extracellular)
   Genes: POLR3G

84. draw_prot_O15327
   104.737 prot_pool => prot_O15327  (extracellular)
   Genes: INPP4B

85. draw_prot_O15342
   9.37428 prot_pool => prot_O15342  (extracellular)
   Genes: ATP6V0E1

86. draw_prot_O15355
   59.271 prot_pool => prot_O15355  (extracellular)
   Genes: PPM1G

87. draw_prot_O15357
   138.598 prot_pool => prot_O15357  (extracellular)
   Genes: INPPL1

88. draw_prot_O15382
   44.2874 prot_pool => prot_O15382  (extracellular)
   Genes: BCAT2

89. draw_prot_O15439
   149.525 prot_pool => prot_O15439  (extracellular)
   Genes: ABCC4

90. draw_prot_O15440
   160.659 prot_pool => prot_O15440  (extracellular)
   Genes: ABCC5

91. draw_prot_O15460
   60.9013 prot_pool => prot_O15460  (extracellular)
   Genes: P4HA2

92. draw_prot_O15466
   43.8944 prot_pool => prot_O15466  (extracellular)
   Genes: ST8SIA5

93. draw_prot_O15488
   55.1834 prot_pool => prot_O15488  (extracellular)
   Genes: GYG2

94. draw_prot_O15498
   22.4173 prot_pool => prot_O15498  (extracellular)
   Genes: YKT6

95. draw_prot_O15504
   44.8712 prot_pool => prot_O15504  (extracellular)
   Genes: NUP42

96. draw_prot_O15514
   16.3111 prot_pool => prot_O15514  (extracellular)
   Genes: POLR2D

97. draw_prot_O15530
   63.1512 prot_pool => prot_O15530  (extracellular)
   Genes: PDPK1

98. draw_prot_O43174
   56.1982 prot_pool => prot_O43174  (extracellular)
   Genes: CYP26A1

99. draw_prot_O43175
   56.65 prot_pool => prot_O43175  (extracellular)
   Genes: PHGDH

100. draw_prot_O43181
   20.1078 prot_pool => prot_O43181  (extracellular)
   Genes: NDUFS4

101. draw_prot_O43187
   69.4328 prot_pool => prot_O43187  (extracellular)
   Genes: IRAK2

102. draw_prot_O43252
   70.8324 prot_pool => prot_O43252  (extracellular)
   Genes: PAPSS1

103. draw_prot_O43283
   108.295 prot_pool => prot_O43283  (extracellular)
   Genes: MAP3K13

104. draw_prot_O43286
   45.1181 prot_pool => prot_O43286  (extracellular)
   Genes: B4GALT5

105. draw_prot_O43292
   67.6228 prot_pool => prot_O43292  (extracellular)
   Genes: GPAA1

106. draw_prot_O43293
   52.5351 prot_pool => prot_O43293  (extracellular)
   Genes: DAPK3

107. draw_prot_O43306
   130.614 prot_pool => prot_O43306  (extracellular)
   Genes: ADCY6

108. draw_prot_O43314
   140.405 prot_pool => prot_O43314  (extracellular)
   Genes: PPIP5K2

109. draw_prot_O43318
   67.1956 prot_pool => prot_O43318  (extracellular)
   Genes: MAP3K7

110. draw_prot_O43353
   61.1945 prot_pool => prot_O43353  (extracellular)
   Genes: RIPK2

111. draw_prot_O43426
   173.102 prot_pool => prot_O43426  (extracellular)
   Genes: SYNJ1

112. draw_prot_O43463
   47.907 prot_pool => prot_O43463  (extracellular)
   Genes: SUV39H1

113. draw_prot_O43488
   39.5887 prot_pool => prot_O43488  (extracellular)
   Genes: AKR7A2

114. draw_prot_O43505
   47.1187 prot_pool => prot_O43505  (extracellular)
   Genes: B4GAT1

115. draw_prot_O43520
   143.694 prot_pool => prot_O43520  (extracellular)
   Genes: ATP8B1

116. draw_prot_O43529
   42.2064 prot_pool => prot_O43529  (extracellular)
   Genes: CHST10

117. draw_prot_O43570
   39.4506 prot_pool => prot_O43570  (extracellular)
   Genes: CA12

118. draw_prot_O43674
   21.7501 prot_pool => prot_O43674  (extracellular)
   Genes: NDUFB5

119. draw_prot_O43676
   11.4018 prot_pool => prot_O43676  (extracellular)
   Genes: NDUFB3

120. draw_prot_O43677
   8.73419 prot_pool => prot_O43677  (extracellular)
   Genes: NDUFC1

121. draw_prot_O43678
   10.9215 prot_pool => prot_O43678  (extracellular)
   Genes: NDUFA2

122. draw_prot_O43683
   122.374 prot_pool => prot_O43683  (extracellular)
   Genes: BUB1

123. draw_prot_O43688
   32.5735 prot_pool => prot_O43688  (extracellular)
   Genes: PLPP2

124. draw_prot_O43708
   24.2121 prot_pool => prot_O43708  (extracellular)
   Genes: GSTZ1

125. draw_prot_O43741
   30.302 prot_pool => prot_O43741  (extracellular)
   Genes: PRKAB2

126. draw_prot_O43747
   91.3508 prot_pool => prot_O43747  (extracellular)
   Genes: AP1G1

127. draw_prot_O43776
   62.9423 prot_pool => prot_O43776  (extracellular)
   Genes: NARS1

128. draw_prot_O43781
   65.7132 prot_pool => prot_O43781  (extracellular)
   Genes: DYRK3

129. draw_prot_O43820
   46.5008 prot_pool => prot_O43820  (extracellular)
   Genes: HYAL3

130. draw_prot_O43822
   28.3401 prot_pool => prot_O43822  (extracellular)
   Genes: CFAP410

131. draw_prot_O43837
   42.1833 prot_pool => prot_O43837  (extracellular)
   Genes: IDH3B

132. draw_prot_O43865
   58.9508 prot_pool => prot_O43865  (extracellular)
   Genes: AHCYL1

133. draw_prot_O43909
   104.748 prot_pool => prot_O43909  (extracellular)
   Genes: EXTL3

134. draw_prot_O43916
   46.7143 prot_pool => prot_O43916  (extracellular)
   Genes: CHST1

135. draw_prot_O43920
   12.5174 prot_pool => prot_O43920  (extracellular)
   Genes: NDUFS5

136. draw_prot_O43924
   17.4198 prot_pool => prot_O43924  (extracellular)
   Genes: PDE6D

137. draw_prot_O60218
   36.0191 prot_pool => prot_O60218  (extracellular)
   Genes: AKR1B10

138. draw_prot_O60229
   340.171 prot_pool => prot_O60229  (extracellular)
   Genes: KALRN

139. draw_prot_O60243
   48.2257 prot_pool => prot_O60243  (extracellular)
   Genes: HS6ST1

140. draw_prot_O60266
   128.959 prot_pool => prot_O60266  (extracellular)
   Genes: ADCY3

141. draw_prot_O60285
   74.3048 prot_pool => prot_O60285  (extracellular)
   Genes: NUAK1

142. draw_prot_O60307
   143.137 prot_pool => prot_O60307  (extracellular)
   Genes: MAST3

143. draw_prot_O60312
   167.687 prot_pool => prot_O60312  (extracellular)
   Genes: ATP10A

144. draw_prot_O60331
   73.2594 prot_pool => prot_O60331  (extracellular)
   Genes: PIP5K1C

145. draw_prot_O60346
   184.671 prot_pool => prot_O60346  (extracellular)
   Genes: PHLPP1

146. draw_prot_O60427
   51.9637 prot_pool => prot_O60427  (extracellular)
   Genes: FADS1

147. draw_prot_O60476
   73.0028 prot_pool => prot_O60476  (extracellular)
   Genes: MAN1A2

148. draw_prot_O60488
   79.1872 prot_pool => prot_O60488  (extracellular)
   Genes: ACSL4

149. draw_prot_O60503
   150.699 prot_pool => prot_O60503  (extracellular)
   Genes: ADCY9

150. draw_prot_O60512
   43.9278 prot_pool => prot_O60512  (extracellular)
   Genes: B4GALT3

151. draw_prot_O60513
   40.0406 prot_pool => prot_O60513  (extracellular)
   Genes: B4GALT4

152. draw_prot_O60547
   41.9492 prot_pool => prot_O60547  (extracellular)
   Genes: GMDS

153. draw_prot_O60566
   119.544 prot_pool => prot_O60566  (extracellular)
   Genes: BUB1B

154. draw_prot_O60658
   93.3032 prot_pool => prot_O60658  (extracellular)
   Genes: PDE8A

155. draw_prot_O60671
   31.8269 prot_pool => prot_O60671  (extracellular)
   Genes: RAD1

156. draw_prot_O60673
   352.773 prot_pool => prot_O60673  (extracellular)
   Genes: REV3L

157. draw_prot_O60674
   130.672 prot_pool => prot_O60674  (extracellular)
   Genes: JAK2

158. draw_prot_O60701
   55.0235 prot_pool => prot_O60701  (extracellular)
   Genes: UGDH

159. draw_prot_O60729
   56.801 prot_pool => prot_O60729  (extracellular)
   Genes: CDC14B

160. draw_prot_O60733
   89.9023 prot_pool => prot_O60733  (extracellular)
   Genes: PLA2G6

161. draw_prot_O60762
   29.634 prot_pool => prot_O60762  (extracellular)
   Genes: DPM1

162. draw_prot_O60825
   58.4762 prot_pool => prot_O60825  (extracellular)
   Genes: PFKFB2

163. draw_prot_O60906
   47.6452 prot_pool => prot_O60906  (extracellular)
   Genes: SMPD2

164. draw_prot_O60909
   41.972 prot_pool => prot_O60909  (extracellular)
   Genes: B4GALT2

165. draw_prot_O60911
   37.3289 prot_pool => prot_O60911  (extracellular)
   Genes: CTSV

166. draw_prot_O75061
   99.9958 prot_pool => prot_O75061  (extracellular)
   Genes: DNAJC6

167. draw_prot_O75063
   46.4321 prot_pool => prot_O75063  (extracellular)
   Genes: FAM20B

168. draw_prot_O75116
   160.898 prot_pool => prot_O75116  (extracellular)
   Genes: ROCK2

169. draw_prot_O75147
   206.945 prot_pool => prot_O75147  (extracellular)
   Genes: OBSL1

170. draw_prot_O75191
   58.3817 prot_pool => prot_O75191  (extracellular)
   Genes: XYLB

171. draw_prot_O75192
   28.353 prot_pool => prot_O75192  (extracellular)
   Genes: PEX11A

172. draw_prot_O75223
   21.0074 prot_pool => prot_O75223  (extracellular)
   Genes: GGCT

173. draw_prot_O75251
   23.5635 prot_pool => prot_O75251  (extracellular)
   Genes: NDUFS7

174. draw_prot_O75306
   52.5453 prot_pool => prot_O75306  (extracellular)
   Genes: NDUFS2

175. draw_prot_O75319
   38.9385 prot_pool => prot_O75319  (extracellular)
   Genes: DUSP11

176. draw_prot_O75348
   13.7574 prot_pool => prot_O75348  (extracellular)
   Genes: ATP6V1G1

177. draw_prot_O75354
   53.2456 prot_pool => prot_O75354  (extracellular)
   Genes: ENTPD6

178. draw_prot_O75355
   59.1045 prot_pool => prot_O75355  (extracellular)
   Genes: ENTPD3

179. draw_prot_O75356
   47.5167 prot_pool => prot_O75356  (extracellular)
   Genes: ENTPD5

180. draw_prot_O75380
   13.7114 prot_pool => prot_O75380  (extracellular)
   Genes: NDUFS6

181. draw_prot_O75385
   112.631 prot_pool => prot_O75385  (extracellular)
   Genes: ULK1

182. draw_prot_O75390
   51.712 prot_pool => prot_O75390  (extracellular)
   Genes: CS

183. draw_prot_O75414
   21.1421 prot_pool => prot_O75414  (extracellular)
   Genes: NME6

184. draw_prot_O75417
   289.617 prot_pool => prot_O75417  (extracellular)
   Genes: POLQ

185. draw_prot_O75438
   6.96113 prot_pool => prot_O75438  (extracellular)
   Genes: NDUFB1

186. draw_prot_O75460
   109.734 prot_pool => prot_O75460  (extracellular)
   Genes: ERN1

187. draw_prot_O75489
   30.2412 prot_pool => prot_O75489  (extracellular)
   Genes: NDUFS3

188. draw_prot_O75509
   71.8444 prot_pool => prot_O75509  (extracellular)
   Genes: TNFRSF21

189. draw_prot_O75521
   43.5847 prot_pool => prot_O75521  (extracellular)
   Genes: ECI2

190. draw_prot_O75575
   16.8708 prot_pool => prot_O75575  (extracellular)
   Genes: CRCP

191. draw_prot_O75582
   89.8644 prot_pool => prot_O75582  (extracellular)
   Genes: RPS6KA5

192. draw_prot_O75600
   45.2849 prot_pool => prot_O75600  (extracellular)
   Genes: GCAT

193. draw_prot_O75608
   24.6695 prot_pool => prot_O75608  (extracellular)
   Genes: LYPLA1

194. draw_prot_O75676
   85.6051 prot_pool => prot_O75676  (extracellular)
   Genes: RPS6KA4

195. draw_prot_O75688
   52.6421 prot_pool => prot_O75688  (extracellular)
   Genes: PPM1B

196. draw_prot_O75694
   155.198 prot_pool => prot_O75694  (extracellular)
   Genes: NUP155

197. draw_prot_O75716
   34.6557 prot_pool => prot_O75716  (extracellular)
   Genes: STK16

198. draw_prot_O75752
   39.5114 prot_pool => prot_O75752  (extracellular)
   Genes: B3GALNT1

199. draw_prot_O75828
   30.85 prot_pool => prot_O75828  (extracellular)
   Genes: CBR3

200. draw_prot_O75845
   35.3004 prot_pool => prot_O75845  (extracellular)
   Genes: SC5D

201. draw_prot_O75874
   46.6587 prot_pool => prot_O75874  (extracellular)
   Genes: IDH1

202. draw_prot_O75907
   55.278 prot_pool => prot_O75907  (extracellular)
   Genes: DGAT1

203. draw_prot_O75911
   33.5481 prot_pool => prot_O75911  (extracellular)
   Genes: DHRS3

204. draw_prot_O75914
   62.3091 prot_pool => prot_O75914  (extracellular)
   Genes: PAK3

205. draw_prot_O75936
   44.7144 prot_pool => prot_O75936  (extracellular)
   Genes: BBOX1

206. draw_prot_O75947
   18.491 prot_pool => prot_O75947  (extracellular)
   Genes: ATP5PD

207. draw_prot_O75962
   346.897 prot_pool => prot_O75962  (extracellular)
   Genes: TRIO

208. draw_prot_O75964
   11.4283 prot_pool => prot_O75964  (extracellular)
   Genes: ATP5MG

209. draw_prot_O76039
   115.537 prot_pool => prot_O76039  (extracellular)
   Genes: CDKL5

210. draw_prot_O76062
   46.4056 prot_pool => prot_O76062  (extracellular)
   Genes: TM7SF2

211. draw_prot_O76074
   99.984 prot_pool => prot_O76074  (extracellular)
   Genes: PDE5A

212. draw_prot_O94759
   171.197 prot_pool => prot_O94759  (extracellular)
   Genes: TRPM2

213. draw_prot_O94766
   37.1216 prot_pool => prot_O94766  (extracellular)
   Genes: B3GAT3

214. draw_prot_O94768
   42.3437 prot_pool => prot_O94768  (extracellular)
   Genes: STK17B

215. draw_prot_O94777
   9.31222 prot_pool => prot_O94777  (extracellular)
   Genes: DPM2

216. draw_prot_O94804
   112.134 prot_pool => prot_O94804  (extracellular)
   Genes: STK10

217. draw_prot_O94806
   100.47 prot_pool => prot_O94806  (extracellular)
   Genes: PRKD3

218. draw_prot_O94808
   76.9298 prot_pool => prot_O94808  (extracellular)
   Genes: GFPT2

219. draw_prot_O94921
   53.0563 prot_pool => prot_O94921  (extracellular)
   Genes: CDK14

220. draw_prot_O94923
   70.1001 prot_pool => prot_O94923  (extracellular)
   Genes: GLCE

221. draw_prot_O94925
   73.4605 prot_pool => prot_O94925  (extracellular)
   Genes: GLS

222. draw_prot_O95059
   13.6929 prot_pool => prot_O95059  (extracellular)
   Genes: RPP14

223. draw_prot_O95139
   15.489 prot_pool => prot_O95139  (extracellular)
   Genes: NDUFB6

224. draw_prot_O95167
   9.27878 prot_pool => prot_O95167  (extracellular)
   Genes: NDUFA3

225. draw_prot_O95168
   15.2085 prot_pool => prot_O95168  (extracellular)
   Genes: NDUFB4

226. draw_prot_O95169
   21.7656 prot_pool => prot_O95169  (extracellular)
   Genes: NDUFB8

227. draw_prot_O95178
   12.0583 prot_pool => prot_O95178  (extracellular)
   Genes: NDUFB2

228. draw_prot_O95278
   37.1572 prot_pool => prot_O95278  (extracellular)
   Genes: EPM2A

229. draw_prot_O95292
   27.2281 prot_pool => prot_O95292  (extracellular)
   Genes: VAPB

230. draw_prot_O95298
   14.1874 prot_pool => prot_O95298  (extracellular)
   Genes: NDUFC2

231. draw_prot_O95299
   40.7502 prot_pool => prot_O95299  (extracellular)
   Genes: NDUFA10

232. draw_prot_O95336
   27.5467 prot_pool => prot_O95336  (extracellular)
   Genes: PGLS

233. draw_prot_O95340
   69.5001 prot_pool => prot_O95340  (extracellular)
   Genes: PAPSS2

234. draw_prot_O95372
   24.7368 prot_pool => prot_O95372  (extracellular)
   Genes: LYPLA2

235. draw_prot_O95382
   142.595 prot_pool => prot_O95382  (extracellular)
   Genes: MAP3K6

236. draw_prot_O95394
   59.8513 prot_pool => prot_O95394  (extracellular)
   Genes: PGM3

237. draw_prot_O95395
   50.8631 prot_pool => prot_O95395  (extracellular)
   Genes: GCNT3

238. draw_prot_O95427
   105.809 prot_pool => prot_O95427  (extracellular)
   Genes: PIGN

239. draw_prot_O95470
   63.5232 prot_pool => prot_O95470  (extracellular)
   Genes: SGPL1

240. draw_prot_O95477
   254.3 prot_pool => prot_O95477  (extracellular)
   Genes: ABCA1

241. draw_prot_O95479
   88.8921 prot_pool => prot_O95479  (extracellular)
   Genes: H6PD

242. draw_prot_O95498
   58.5024 prot_pool => prot_O95498  (extracellular)
   Genes: VNN2

243. draw_prot_O95544
   49.2278 prot_pool => prot_O95544  (extracellular)
   Genes: NADK

244. draw_prot_O95573
   80.4192 prot_pool => prot_O95573  (extracellular)
   Genes: ACSL3

245. draw_prot_O95602
   194.809 prot_pool => prot_O95602  (extracellular)
   Genes: POLR1A

246. draw_prot_O95674
   51.4174 prot_pool => prot_O95674  (extracellular)
   Genes: CDS2

247. draw_prot_O95677
   69.5045 prot_pool => prot_O95677  (extracellular)
   Genes: EYA4

248. draw_prot_O95747
   58.0217 prot_pool => prot_O95747  (extracellular)
   Genes: OXSR1

249. draw_prot_O95749
   34.8704 prot_pool => prot_O95749  (extracellular)
   Genes: GGPS1

250. draw_prot_O95819
   142.1 prot_pool => prot_O95819  (extracellular)
   Genes: MAP4K4

251. draw_prot_O95822
   55.0029 prot_pool => prot_O95822  (extracellular)
   Genes: MLYCD

252. draw_prot_O95835
   126.869 prot_pool => prot_O95835  (extracellular)
   Genes: LATS1

253. draw_prot_O95848
   24.1181 prot_pool => prot_O95848  (extracellular)
   Genes: NUDT14

254. draw_prot_O95861
   33.392 prot_pool => prot_O95861  (extracellular)
   Genes: BPNT1

255. draw_prot_O95864
   52.2587 prot_pool => prot_O95864  (extracellular)
   Genes: FADS2

256. draw_prot_O95989
   19.4707 prot_pool => prot_O95989  (extracellular)
   Genes: NUDT3

257. draw_prot_O95998
   21.0991 prot_pool => prot_O95998  (extracellular)
   Genes: IL18BP

258. draw_prot_O96000
   20.7765 prot_pool => prot_O96000  (extracellular)
   Genes: NDUFB10

259. draw_prot_O96013
   64.0718 prot_pool => prot_O96013  (extracellular)
   Genes: PAK4

260. draw_prot_O96017
   60.9142 prot_pool => prot_O96017  (extracellular)
   Genes: CHEK2

261. draw_prot_O96024
   41.5366 prot_pool => prot_O96024  (extracellular)
   Genes: B3GALT4

262. draw_prot_O96028
   152.257 prot_pool => prot_O96028  (extracellular)
   Genes: NSD2

263. draw_prot_P00156
   42.7173 prot_pool => prot_P00156  (extracellular)
   Genes: MT-CYB

264. draw_prot_P00338
   36.6884 prot_pool => prot_P00338  (extracellular)
   Genes: LDHA

265. draw_prot_P00352
   54.8612 prot_pool => prot_P00352  (extracellular)
   Genes: ALDH1A1

266. draw_prot_P00367
   61.3973 prot_pool => prot_P00367  (extracellular)
   Genes: GLUD1

267. draw_prot_P00374
   21.4525 prot_pool => prot_P00374  (extracellular)
   Genes: DHFR

268. draw_prot_P00387
   34.2347 prot_pool => prot_P00387  (extracellular)
   Genes: CYB5R3

269. draw_prot_P00390
   56.2565 prot_pool => prot_P00390  (extracellular)
   Genes: GSR

270. draw_prot_P00395
   57.0409 prot_pool => prot_P00395  (extracellular)
   Genes: MT-CO1

271. draw_prot_P00403
   25.5648 prot_pool => prot_P00403  (extracellular)
   Genes: MT-CO2

272. draw_prot_P00414
   29.9504 prot_pool => prot_P00414  (extracellular)
   Genes: MT-CO3

273. draw_prot_P00441
   15.9355 prot_pool => prot_P00441  (extracellular)
   Genes: SOD1

274. draw_prot_P00491
   32.1176 prot_pool => prot_P00491  (extracellular)
   Genes: PNP

275. draw_prot_P00492
   24.5791 prot_pool => prot_P00492  (extracellular)
   Genes: HPRT1

276. draw_prot_P00505
   47.5172 prot_pool => prot_P00505  (extracellular)
   Genes: GOT2

277. draw_prot_P00519
   122.872 prot_pool => prot_P00519  (extracellular)
   Genes: ABL1

278. draw_prot_P00533
   134.276 prot_pool => prot_P00533  (extracellular)
   Genes: EGFR

279. draw_prot_P00558
   44.6142 prot_pool => prot_P00558  (extracellular)
   Genes: PGK1

280. draw_prot_P00568
   21.6346 prot_pool => prot_P00568  (extracellular)
   Genes: AK1

281. draw_prot_P00813
   40.764 prot_pool => prot_P00813  (extracellular)
   Genes: ADA

282. draw_prot_P00846
   24.8171 prot_pool => prot_P00846  (extracellular)
   Genes: MT-ATP6

283. draw_prot_P00918
   29.2457 prot_pool => prot_P00918  (extracellular)
   Genes: CA2

284. draw_prot_P00966
   46.5298 prot_pool => prot_P00966  (extracellular)
   Genes: ASS1

285. draw_prot_P02794
   21.2254 prot_pool => prot_P02794  (extracellular)
   Genes: FTH1

286. draw_prot_P03886
   35.6603 prot_pool => prot_P03886  (extracellular)
   Genes: MT-ND1

287. draw_prot_P03891
   38.9607 prot_pool => prot_P03891  (extracellular)
   Genes: MT-ND2

288. draw_prot_P03897
   13.186 prot_pool => prot_P03897  (extracellular)
   Genes: MT-ND3

289. draw_prot_P03901
   10.7411 prot_pool => prot_P03901  (extracellular)
   Genes: MT-ND4L

290. draw_prot_P03905
   51.5806 prot_pool => prot_P03905  (extracellular)
   Genes: MT-ND4

291. draw_prot_P03915
   67.026 prot_pool => prot_P03915  (extracellular)
   Genes: MT-ND5

292. draw_prot_P03923
   18.6219 prot_pool => prot_P03923  (extracellular)
   Genes: MT-ND6

293. draw_prot_P03928
   7.9916 prot_pool => prot_P03928  (extracellular)
   Genes: MT-ATP8

294. draw_prot_P04035
   97.4753 prot_pool => prot_P04035  (extracellular)
   Genes: HMGCR

295. draw_prot_P04040
   59.7555 prot_pool => prot_P04040  (extracellular)
   Genes: CAT

296. draw_prot_P04049
   73.051 prot_pool => prot_P04049  (extracellular)
   Genes: RAF1

297. draw_prot_P04062
   59.7158 prot_pool => prot_P04062  (extracellular)
   Genes: GBA1

298. draw_prot_P04066
   53.6883 prot_pool => prot_P04066  (extracellular)
   Genes: FUCA1

299. draw_prot_P04075
   39.4196 prot_pool => prot_P04075  (extracellular)
   Genes: ALDOA

300. draw_prot_P04179
   24.7218 prot_pool => prot_P04179  (extracellular)
   Genes: SOD2

301. draw_prot_P04180
   49.5775 prot_pool => prot_P04180  (extracellular)
   Genes: LCAT

302. draw_prot_P04181
   48.5343 prot_pool => prot_P04181  (extracellular)
   Genes: OAT

303. draw_prot_P04183
   25.4685 prot_pool => prot_P04183  (extracellular)
   Genes: TK1

304. draw_prot_P04406
   36.0528 prot_pool => prot_P04406  (extracellular)
   Genes: GAPDH

305. draw_prot_P04424
   51.6576 prot_pool => prot_P04424  (extracellular)
   Genes: ASL

306. draw_prot_P04626
   137.91 prot_pool => prot_P04626  (extracellular)
   Genes: ERBB2

307. draw_prot_P04818
   35.7157 prot_pool => prot_P04818  (extracellular)
   Genes: TYMS

308. draw_prot_P04843
   68.5686 prot_pool => prot_P04843  (extracellular)
   Genes: RPN1

309. draw_prot_P04844
   69.2832 prot_pool => prot_P04844  (extracellular)
   Genes: RPN2

310. draw_prot_P05023
   112.895 prot_pool => prot_P05023  (extracellular)
   Genes: ATP1A1

311. draw_prot_P05026
   35.0608 prot_pool => prot_P05026  (extracellular)
   Genes: ATP1B1

312. draw_prot_P05091
   56.3807 prot_pool => prot_P05091  (extracellular)
   Genes: ALDH2

313. draw_prot_P05093
   57.37 prot_pool => prot_P05093  (extracellular)
   Genes: CYP17A1

314. draw_prot_P05108
   60.1017 prot_pool => prot_P05108  (extracellular)
   Genes: CYP11A1

315. draw_prot_P05165
   80.0583 prot_pool => prot_P05165  (extracellular)
   Genes: PCCA

316. draw_prot_P05166
   58.2152 prot_pool => prot_P05166  (extracellular)
   Genes: PCCB

317. draw_prot_P05177
   58.2938 prot_pool => prot_P05177  (extracellular)
   Genes: CYP1A2

318. draw_prot_P05181
   56.8484 prot_pool => prot_P05181  (extracellular)
   Genes: CYP2E1

319. draw_prot_P05413
   14.8578 prot_pool => prot_P05413  (extracellular)
   Genes: FABP3

320. draw_prot_P05423
   44.3955 prot_pool => prot_P05423  (extracellular)
   Genes: POLR3D

321. draw_prot_P05496
   14.2766 prot_pool => prot_P05496  (extracellular)
   Genes: ATP5MC1

322. draw_prot_P06132
   40.7866 prot_pool => prot_P06132  (extracellular)
   Genes: UROD

323. draw_prot_P06241
   60.7612 prot_pool => prot_P06241  (extracellular)
   Genes: FYN

324. draw_prot_P06276
   68.4171 prot_pool => prot_P06276  (extracellular)
   Genes: BCHE

325. draw_prot_P06280
   48.7665 prot_pool => prot_P06280  (extracellular)
   Genes: GLA

326. draw_prot_P06493
   34.0951 prot_pool => prot_P06493  (extracellular)
   Genes: CDK1

327. draw_prot_P06576
   56.5594 prot_pool => prot_P06576  (extracellular)
   Genes: ATP5F1B

328. draw_prot_P06733
   47.1684 prot_pool => prot_P06733  (extracellular)
   Genes: ENO1

329. draw_prot_P06737
   97.1475 prot_pool => prot_P06737  (extracellular)
   Genes: PYGL

330. draw_prot_P06744
   63.1464 prot_pool => prot_P06744  (extracellular)
   Genes: GPI

331. draw_prot_P06746
   38.1772 prot_pool => prot_P06746  (extracellular)
   Genes: POLB

332. draw_prot_P06865
   60.7021 prot_pool => prot_P06865  (extracellular)
   Genes: HEXA

333. draw_prot_P07099
   52.9482 prot_pool => prot_P07099  (extracellular)
   Genes: EPHX1

334. draw_prot_P07195
   36.6381 prot_pool => prot_P07195  (extracellular)
   Genes: LDHB

335. draw_prot_P07203
   22.088 prot_pool => prot_P07203  (extracellular)
   Genes: GPX1

336. draw_prot_P07311
   11.2607 prot_pool => prot_P07311  (extracellular)
   Genes: ACYP1

337. draw_prot_P07339
   44.5518 prot_pool => prot_P07339  (extracellular)
   Genes: CTSD

338. draw_prot_P07602
   58.1121 prot_pool => prot_P07602  (extracellular)
   Genes: PSAP

339. draw_prot_P07686
   63.1107 prot_pool => prot_P07686  (extracellular)
   Genes: HEXB

340. draw_prot_P07711
   37.5637 prot_pool => prot_P07711  (extracellular)
   Genes: CTSL

341. draw_prot_P07738
   30.0049 prot_pool => prot_P07738  (extracellular)
   Genes: BPGM

342. draw_prot_P07741
   19.6076 prot_pool => prot_P07741  (extracellular)
   Genes: APRT

343. draw_prot_P07814
   170.589 prot_pool => prot_P07814  (extracellular)
   Genes: EPRS1

344. draw_prot_P07858
   37.8212 prot_pool => prot_P07858  (extracellular)
   Genes: CTSB

345. draw_prot_P07902
   43.3629 prot_pool => prot_P07902  (extracellular)
   Genes: GALT

346. draw_prot_P07919
   10.7386 prot_pool => prot_P07919  (extracellular)
   Genes: UQCRH

347. draw_prot_P07947
   60.8005 prot_pool => prot_P07947  (extracellular)
   Genes: YES1

348. draw_prot_P07948
   58.5735 prot_pool => prot_P07948  (extracellular)
   Genes: LYN

349. draw_prot_P07954
   54.6365 prot_pool => prot_P07954  (extracellular)
   Genes: FH

350. draw_prot_P08069
   154.792 prot_pool => prot_P08069  (extracellular)
   Genes: IGF1R

351. draw_prot_P08183
   141.477 prot_pool => prot_P08183  (extracellular)
   Genes: ABCB1

352. draw_prot_P08195
   67.9935 prot_pool => prot_P08195  (extracellular)
   Genes: SLC3A2

353. draw_prot_P08236
   74.7311 prot_pool => prot_P08236  (extracellular)
   Genes: GUSB

354. draw_prot_P08237
   85.1817 prot_pool => prot_P08237  (extracellular)
   Genes: PFKM

355. draw_prot_P08243
   64.3692 prot_pool => prot_P08243  (extracellular)
   Genes: ASNS

356. draw_prot_P08294
   25.8508 prot_pool => prot_P08294  (extracellular)
   Genes: SOD3

357. draw_prot_P08397
   39.3298 prot_pool => prot_P08397  (extracellular)
   Genes: HMBS

358. draw_prot_P08559
   43.2953 prot_pool => prot_P08559  (extracellular)
   Genes: PDHA1

359. draw_prot_P08574
   35.4219 prot_pool => prot_P08574  (extracellular)
   Genes: CYC1

360. draw_prot_P08581
   155.54 prot_pool => prot_P08581  (extracellular)
   Genes: MET

361. draw_prot_P08684
   57.3426 prot_pool => prot_P08684  (extracellular)
   Genes: CYP3A4

362. draw_prot_P08686
   55.887 prot_pool => prot_P08686  (extracellular)
   Genes: CYP21A2

363. draw_prot_P08842
   65.4917 prot_pool => prot_P08842  (extracellular)
   Genes: STS

364. draw_prot_P09104
   47.2681 prot_pool => prot_P09104  (extracellular)
   Genes: ENO2

365. draw_prot_P09110
   44.2917 prot_pool => prot_P09110  (extracellular)
   Genes: ACAA1

366. draw_prot_P09211
   23.3556 prot_pool => prot_P09211  (extracellular)
   Genes: GSTP1

367. draw_prot_P09417
   25.7893 prot_pool => prot_P09417  (extracellular)
   Genes: QDPR

368. draw_prot_P09543
   47.5781 prot_pool => prot_P09543  (extracellular)
   Genes: CNP

369. draw_prot_P09601
   32.8183 prot_pool => prot_P09601  (extracellular)
   Genes: HMOX1

370. draw_prot_P09619
   123.967 prot_pool => prot_P09619  (extracellular)
   Genes: PDGFRB

371. draw_prot_P09622
   54.1766 prot_pool => prot_P09622  (extracellular)
   Genes: DLD

372. draw_prot_P09668
   37.3932 prot_pool => prot_P09668  (extracellular)
   Genes: CTSH

373. draw_prot_P09669
   8.78138 prot_pool => prot_P09669  (extracellular)
   Genes: COX6C

374. draw_prot_P09884
   165.911 prot_pool => prot_P09884  (extracellular)
   Genes: POLA1

375. draw_prot_P09917
   77.9824 prot_pool => prot_P09917  (extracellular)
   Genes: ALOX5

376. draw_prot_P09960
   69.2845 prot_pool => prot_P09960  (extracellular)
   Genes: LTA4H

377. draw_prot_P0CG30
   27.5068 prot_pool => prot_P0CG30  (extracellular)
   Genes: GSTT2B

378. draw_prot_P0DMM9
   34.1959 prot_pool => prot_P0DMM9  (extracellular)
   Genes: SULT1A3

379. draw_prot_P0DMN0
   34.1959 prot_pool => prot_P0DMN0  (extracellular)
   Genes: SULT1A4

380. draw_prot_P0DP23
   16.8374 prot_pool => prot_P0DP23  (extracellular)
   Genes: CALM1

381. draw_prot_P0DP24
   16.8374 prot_pool => prot_P0DP24  (extracellular)
   Genes: CALM2

382. draw_prot_P0DP25
   16.8374 prot_pool => prot_P0DP25  (extracellular)
   Genes: CALM3

383. draw_prot_P10176
   7.57906 prot_pool => prot_P10176  (extracellular)
   Genes: COX8A

384. draw_prot_P10253
   105.323 prot_pool => prot_P10253  (extracellular)
   Genes: GAA

385. draw_prot_P10398
   67.5849 prot_pool => prot_P10398  (extracellular)
   Genes: ARAF

386. draw_prot_P10515
   68.9962 prot_pool => prot_P10515  (extracellular)
   Genes: DLAT

387. draw_prot_P10586
   212.877 prot_pool => prot_P10586  (extracellular)
   Genes: PTPRF

388. draw_prot_P10599
   11.7373 prot_pool => prot_P10599  (extracellular)
   Genes: TXN

389. draw_prot_P10606
   13.6956 prot_pool => prot_P10606  (extracellular)
   Genes: COX5B

390. draw_prot_P10619
   54.4655 prot_pool => prot_P10619  (extracellular)
   Genes: CTSA

391. draw_prot_P10620
   17.5985 prot_pool => prot_P10620  (extracellular)
   Genes: MGST1

392. draw_prot_P10644
   42.9813 prot_pool => prot_P10644  (extracellular)
   Genes: PRKAR1A

393. draw_prot_P10746
   28.6274 prot_pool => prot_P10746  (extracellular)
   Genes: UROS

394. draw_prot_P10768
   31.4624 prot_pool => prot_P10768  (extracellular)
   Genes: ESD

395. draw_prot_P11117
   48.3439 prot_pool => prot_P11117  (extracellular)
   Genes: ACP2

396. draw_prot_P11150
   55.9139 prot_pool => prot_P11150  (extracellular)
   Genes: LIPC

397. draw_prot_P11172
   52.2211 prot_pool => prot_P11172  (extracellular)
   Genes: UMPS

398. draw_prot_P11177
   39.2331 prot_pool => prot_P11177  (extracellular)
   Genes: PDHB

399. draw_prot_P11182
   53.4865 prot_pool => prot_P11182  (extracellular)
   Genes: DBT